AGORA2 Staphylococcus epidermidis VCU128: Arginine and proline metabolism
Organism: Staphylococcus epidermidis VCU128
35 reactions and 53 genes.

- 1-Pyrroline-4-hydroxy-2-carboxylate + H2O + H+ <=> 2,5-Dioxopentanoate + Ammonium in the cytosol. 1-Pyrroline-4-hydroxy-2-carboxylate aminohydrolase (decyclizing) (EC 3.5.4.22), encoded by SEVCU128_RS08380.
- 5-Deoxyadenosine + H2O => 5-deoxyribose + Adenine in the cytosol. 5-deoxyadenosine nuclosidase, no gene assigned.
- N(2)-acetyl-L-ornithine + 2-Oxoglutarate <=> 2-acetamido-5-oxopentanoate + L-glutamate in the cytosol. acetylornithine transaminase (EC 2.6.1.11), encoded by 904344.3.236_7.peg.
- N(2)-acetyl-L-ornithine + L-glutamate <=> N-acetyl-L-glutamate(2-) + Ornithine in the cytosol. ornithine transacetylase (EC 2.3.1.35), encoded by 904344.3.1515_17.peg or 904344.3.1901_17.peg or 904344.3.727_17.peg.
- N-acetyl-L-glutamate(2-) + ATP => N-acetyl-L-gamma-glutamyl phosphate(3-) + ADP in the cytosol. acetylglutamate kinase (EC 2.7.2.8), encoded by 904344.3.235_19_1.peg.
- 4-Aminobutanoate + L-arginine <=> 4-Guanidinobutanoate + Ornithine in the cytosol. L-Arginine:glycine amidinotransferase, encoded by WP_002487553.1 or SEVCU128_RS06995.
- Ornithine => Ammonium + L-proline in the cytosol. ornithine cyclodeaminase (EC 4.3.1.12), encoded by 904344.3.1019.peg.
- NADP+ + L-proline <=> 1-Pyrroline-5-carboxylate + 2 H+ + NADPH in the cytosol. L-ProlineNADP+ 5-oxidoreductase (EC 1.5.1.2), encoded by SEVCU128_RS10700 or proC [WP_001831307.1].
- NAD+ + L-proline => 1-Pyrroline-5-carboxylate + 2 H+ + NADH in the cytosol. L-ProlineNAD+ 5-Oxidoreductase (EC 1.5.1.2, 1.5.99.8), encoded by proC [WP_001831307.1] or SEVCU128_RS10700.
- FAD + L-proline => 1-Pyrroline-5-carboxylate + FADH2 + H+ in the cytosol. Proline Dehydrogenase (EC 1.5.-.-, 1.5.99.8), encoded by SEVCU128_RS08400.
- S-Adenosyl-L-methionine + H+ => S-Adenosylmethioninamine + CO2 in the cytosol. Adenosylmethionine Decarboxylase (EC 4.1.1.50), no gene assigned.
- Allophanate + H2O + 3 H+ => 2 CO2 + 2 Ammonium in the cytosol. allophanate hydrolase (EC 3.5.1.54), encoded by (WP_002490280.1 or WP_002490779.1 or WP_002446594.1 or WP_002445908.1) or ((SEVCU128_RS06345 or SEVCU128_RS00555) and (SEVCU128_RS06350 or SEVCU128_RS00560)).
- 4-Guanidinobutanamide + H2O => 4-Guanidinobutanoate + Ammonium in the cytosol. amidase (EC 3.5.1.4), encoded by SEVCU128_RS05650.
- H2O + 2-Phenylacetamide => Ammonium + phenylacetate in the cytosol. amidase (EC 3.5.1.4), encoded by SEVCU128_RS05650.
- Acetamide + H2O => Acetate + Ammonium in the cytosol. amidase (EC 3.5.1.4), encoded by SEVCU128_RS05650.
- Acrylamide + H2O => acrylate + Ammonium in the cytosol. amidase (EC 3.5.1.4), encoded by SEVCU128_RS05650.
- L-arginine + H2O => L-citrulline + Ammonium in the cytosol. Arginine deiminase (EC 3.5.3.6), encoded by (WP_002490469.1 or SEVCU128_RS04265) or (SEVCU128_RS04265 or WP_002490469.1).
- L-arginine + H+ => agmatinium(2+) + CO2 in the cytosol. arginine decarboxylase (EC 4.1.1.19), encoded by SEVCU128_RS05300.
- agmatinium(2+) + ATP <=> ADP + 2 H+ + N4-Phosphoagmatine in the cytosol. ATP:agmatine N4-phosphotransferase, encoded by SEVCU128_RS06465.
- ATP + CO2 + Ammonium <=> ADP + Carbamoyl phosphate + 2 H+ in the cytosol. Carbamate kinase (EC 2.7.2.2), encoded by SEVCU128_RS08080 or WP_002458101.1.
- N(2)-acetyl-L-ornithine + Carbamoyl phosphate => N-Acetyl-L-citrulline + phosphate in the cytosol. N-acetylornithine carbamoyltransferase (EC 2.1.3.9), encoded by WP_002490242.1 or SEVCU128_RS06925.
- creatinine + H2O + H+ <=> N-Methylhydantoin + Ammonium in the cytosol. Creatinine iminohydrolase, encoded by SEVCU128_RS08390.
- 2-Oxoglutarate + erythro-4-hydroxy-L-glutamate(1-) => 4-hydroxy-2-oxoglutarate(2-) + L-glutamate in the cytosol. L-Erythro-4-Hydroxyglutamate:2-Oxoglutarate Aminotransferase (EC 2.6.1.1), encoded by WP_002457922.1 or SEVCU128_RS03280.
- gamma-glutamyl-gamma-butyraldehyde + H2O + NADP+ <=> gamma-glutamyl-gamma aminobutyric acid + 2 H+ + NADPH in the cytosol. gamma-glutamyl-gamma aminobutyric acid dehydrogenase (EC 1.2.1.-), encoded by SEVCU128_RS11195 or WP_002487000.1.
- gamma-glutamyl-gamma-butyraldehyde + H2O + NAD+ <=> gamma-glutamyl-gamma aminobutyric acid + 2 H+ + NADH in the cytosol. Gamma-glutamyl-gamma aminobutyric acid dehydrogenase, NAD (EC 1.2.1.-), encoded by SEVCU128_RS11195 or WP_002487000.1.
- 5-Methylthioadenosine + H2O => 5-Methylthio-D-ribose + Adenine in the cytosol. methylthioadenosine nucleosidase (EC 3.2.2.16), encoded by SEVCU128_RS06375 and SEVCU128_RS06375.
- L-arginine + H+ + NADPH + O2 => H2O + NADP+ + N-(omega)-Hydroxyarginine in the cytosol. Nitric Oxide Synthase (Intermediate Forming) (EC 1.14.13.39), encoded by SEVCU128_RS05995.
- NADPH + 2 N-(omega)-Hydroxyarginine + 2 O2 => 2 L-citrulline + 2 H2O + H+ + NADP+ + 2 Nitric oxide in the cytosol. N-(omega)-Hydroxyarginine,NADPH:oxygen oxidoreductase (nitric-oxide-forming) (EC 1.14.13.165), encoded by SEVCU128_RS05995.
- trans-4-hydroxy-L-proline + FAD <=> L-1-Pyrroline-3-hydroxy-5-carboxylate + FADH2 + H+ in the cytosol. Proline dehydrogenase (trans-4-Hydroxy-L-proline) (EC 1.5.99.8), encoded by SEVCU128_RS08400 or SEVCU128_RS00375.
- Putrescine + Spermidine <=> trimethylenediaminium + Homospermidine in the cytosol. Spermidine:putrescine 4-aminobutyltransferase, encoded by WP_002447675.1 or SEVCU128_RS07150 or WP_002490208.1.
- 2 Putrescine <=> Homospermidine + Ammonium in the cytosol. Putrescine:putrescine 4-aminobutyltransferase (ammonia-forming), encoded by WP_002447675.1 or SEVCU128_RS07150 or WP_002490208.1.
- 2 H2O + 2 H+ + N2-Succinyl-L-arginine => CO2 + 2 Ammonium + N2-Succinyl-L-ornithine in the cytosol. Succinylarginine dihydrolase (EC 2.6.1.69), encoded by SEVCU128_RS04265 or WP_002490469.1.
- Acetyl-CoA + Spermidine => N(1)-acetylspermidinium(2+) + CoA + H+ in the cytosol. Spermidine acetyltransferase (EC 2.3.1.57), encoded by SEVCU128_RS05295 or WP_001832188.1.
- Acetyl-CoA + Spermidine => CoA + H+ + N(8)-acetylspermidinium(2+) in the cytosol. Spermidine acetyltransferase (N8) (EC 2.3.1.57, 2.6.1.29), encoded by SEVCU128_RS05295 or WP_001832188.1.
- H2O + 2 H+ + Urea => CO2 + 2 Ammonium in the cytosol. urease (EC 3.5.1.5), encoded by (SEVCU128_RS07535 and SEVCU128_RS07525 and SEVCU128_RS07530) or ((SEVCU128_RS07515 or WP_002447293.1) and (SEVCU128_RS07520 or WP_002457967.1) and (SEVCU128_RS07510 or WP_002447292.1) and (WP_002457968.1 or SEVCU128_RS07505)).